Gut microbiome atlas model msp_0256: Lipopolysaccharide biosynthesis
Organism: Bacteroides sp. CAG:462 & sp. Marseille-P3684 (metagenomic species pangenome msp_0256)
12 reactions.
The model file names no subsystems; reactions are grouped by the subsystem or pathway that their identifiers have in BiGG, VMH, KEGG or MetaCyc, so a group may be only a fragment of its pathway.

reaction | equation | compartment | EC | gene rule | PMID
2-Dehydro-3-deoxy-D-octonate-8-phosphate | H2O + Phosphoenolpyruvate + D-Arabinose5-phosphate => Phosphate + H+ + 3-Deoxy-D-manno-octulosonate8-phosphate | cytosol | 2.5.1.55, 4.1.2.16 | - | -
3-Deoxy-D-manno-octulosonate-8-phosphate 8-phosphohydrolase | H2O + 3-Deoxy-D-manno-octulosonate8-phosphate => Phosphate + H+ + KDO | cytosol | 3.1.3.45 | - | -
CTP:3-deoxy-D-manno-octulosonate cytidylyltransferase | CTP + KDO => PPi + CMP-KDO | cytosol | 2.7.7.38 | - | -
3-deoxy-D-manno-octulosonic acid transferase | CMP-KDO + Lipid IV(A) <=> CMP + KDO-lipid IV(A) | cytosol | 2.-.-.- | - | -
3-deoxy-D-manno-octulosonic acid transferase | CMP-KDO + KDO-lipid IV(A) <=> CMP + kdo2-lipid iva | cytosol | 2.-.-.- | - | -
Endotoxin Synthesis (lauroyl transferase) | kdo2-lipid iva + Dodecanoyl-ACP => Lauroyl-KDO2-lipid IV(A) + ACP | cytosol | 2.3.1.- | - | -
(R)-3-Hydroxytetradecanoly-[acyl-carrier-protein]:UDP-N-acetyl- | UDP-N-acetylglucosamine + HMA => UDP-3-O-(beta-hydroxymyristoyl)-N-acetylglucosamine + ACP | cytosol | 2.3.1.129 | - | -
UDP-3-O-acetylglucosamine deacetylase | H2O + UDP-3-O-(beta-hydroxymyristoyl)-N-acetylglucosamine => Acetate + UDP-3-O-(beta-hydroxymyristoyl)-D-glucosamine | cytosol | 3.5.1.- | - | -
UDP-3-O-(3-hydroxymyristoyl)glucosamine acyltransferase | UDP-3-O-(beta-hydroxymyristoyl)-D-glucosamine + HMA => H+ + UDP-2,3-bis(3-hydroxytetradecanoyl)glucosamine + ACP | cytosol | 2.3.1.- | - | -
UDP-2,3-bis(3-hydroxytetradecanoyl)glucosamine diphosphatase | H2O + UDP-2,3-bis(3-hydroxytetradecanoyl)glucosamine => UMP + Lipid X | cytosol | 3.6.1.- | - | -
UDP-2,3-bis(3-hydroxytetradecanoyl)-beta-D-glucosamine:2,3-bis-(3- | UDP-2,3-bis(3-hydroxytetradecanoyl)glucosamine + Lipid X <=> UDP + Lipid A disaccharide | cytosol | 2.4.1.182 | - | -
ATP:2,3,2',3'-tetrakis(3-hydroxytetradecanoyl)-D-glucosaminyl-beta- | ATP + Lipid A disaccharide => ADP + Lipid IV(A) | cytosol | 2.7.1.130 | - | -